Organism: Escherichia coli 042
Category: Metabolite Pathway / Metabolic

Description:
Phospholipids are membrane components in E. coli. The major phospholipids of E. coli are phosphatidylethanolamine, phosphatidylglycerol, and cardiolipin. All phospholipids contain sn-glycerol-3-phosphate esterified with fatty acids at the sn-1 and sn-2 positions. The reaction starts from a glycerone phosphate (dihydroxyacetone phosphate) produced in glycolysis. The glycerone phosphate is transformed into an sn-glycerol 3-phosphate (glycerol 3 phosphate) by NADPH-driven glycerol-3-phosphate dehydrogenase. sn-Glycerol 3-phosphate is transformed to a 1-acyl-sn-glycerol 3-phosphate (lysophosphatidic acid). This can be achieved by an sn-glycerol-3-phosphate acyltransferase that interacts either with a long-chain acyl-CoA or with an acyl-[acp]. The 1-acyl-sn-glycerol 3-phosphate is transformed into a 1,2-diacyl-sn-glycerol 3-phosphate (phosphatidic acid) through a 1-acylglycerol-3-phosphate O-acyltransferase. This compound is then converted into a CPD-diacylglycerol through a CTP phosphatidate cytididyltransferase. CPD-diacylglycerol can be transformed either into an L-1-phosphatidylserine or an L-1-phosphatidylglycerol-phosphate through a phosphatidylserine synthase or a phosphatidylglycerophosphate synthase, respectively. The L-1-phosphatidylserine transforms into L-1-phosphatidylethanolamine through a phosphatidylserine decarboxylase. On the other hand, L-1-phosphatidylglycerol-phosphate gets transformed into an L-1-phosphatidyl-glycerol through a phosphatidylglycerophosphatase. These 2 products combine to produce a cardiolipin and an ethanolamine. The L-1 phosphatidyl-glycerol can also interact with cardiolipin synthase resulting in a glycerol and a cardiolipin.

References:
PMID 8041620, PMID 9278503, PMID 16738553, PMID 10074094, PMID 6251087, PMID 6997313, PMID 1557036, PMID 2995358, PMID 2002065, PMID 9205837, PMID 3042771, PMID 7610040, PMID 3003065, PMID 8195097, PMID 9097040, PMID 2846511, PMID 8940025

Pathway: Phospholipid Biosynthesis CL(14:0/16:0/14:0/16:1(9Z)) (SMP0604468)